Galactose metabolism in Escherichia coli O104 H4 str GOS1
Subsystem of AGORA2 Escherichia coli O104 H4 str GOS1, a genome-scale metabolic model of Escherichia coli O104 H4 str GOS1, version 2.01. It holds 17 reactions and 23 genes.

reaction | equation | compartment | EC | gene rule | PMID
GAL6PI: galactose-6-phosphate isomerase | 6-Phospho-D-galactose ⇌ D-Tagatose 6-phosphate | cytosol | 5.3.1.26 | IQ3_RS0105420 or WP_000151732.1 | -
GLTPD: Galactitol-1-phosphate dehydrogenase | Galactitol 1-phosphate + NAD+ ⇌ H+ + NADH + D-Tagatose 6-phosphate | cytosol | 1.1.1.251 | (IQ3_RS0107390 or WP_000844245.1) or (IQ3_RS0107390 or WP_000844245.1) | -
GALCTND: galactonate dehydratase | D-Galactonate → 2-Dehydro-3-deoxy-D-galactonate + H2O | cytosol | 4.2.1.6 | IQ3_RS0105045 or IQ3_RS0105045 | -
DDGALK: 2-dehydro-3-deoxygalactonokinase | 2-Dehydro-3-deoxy-D-galactonate + ATP → 2-Dehydro-3-deoxy-D-galactonate 6-phosphate + ADP + H+ | cytosol | 2.7.1.58 | IQ3_RS0105035 | -
DDPGALA: 2-dehydro-3-deoxy-6-phosphogalactonate aldolase | 2-Dehydro-3-deoxy-D-galactonate 6-phosphate ⇌ Glyceraldehyde 3-phosphate + Pyruvate | cytosol | 4.1.2.21 | IQ3_RS0105040 or IQ3_RS0109425 | -
TGBPA: Tagatose-bisphosphate aldolase | D-Tagatose 1,6-biphosphate ⇌ Dihydroxyacetone phosphate + Glyceraldehyde 3-phosphate | cytosol | 4.1.2.40 | IQ3_RS0119690 | -
GTLPOR: galactitol-1-phosphate:NAD+ oxidoreductase | Galactitol 1-phosphate + NAD+ ⇌ L-Tagatose 6-phosphate + NADH | cytosol | - | WP_000844245.1 or IQ3_RS0107390 | -
KLGH: 3-Ketolactose galactohydrolase | 3-Ketolactose + H2O ⇌ 3-Keto-beta-D-galactose + beta D-glucose | cytosol | - | IQ3_RS0118560 | -
LACZ: b-galactosidase | H2O + Lactose → D-Galactose + D-glucose | cytosol | 3.2.1.23 | IQ3_RS0118560 or IQ3_RS0118560 | -
DGALOR: D-Galactose:NAD+ 1-oxidoreductase | D-Galactose + H+ + NADH ⇌ galactitol + NAD+ | cytosol | - | WP_001058807.1 | -
GALOR: D-Galactose:NADP+ 1-Oxidoreductase | D-Galactose + H+ + NADPH ⇌ galactitol + NADP+ | cytosol | 1.1.1.21 | WP_001058807.1 | -
GALK: Galactokinase | ATP + D-Galactose → ADP + D-galactopyranose 1-phosphate + H+ | cytosol | 2.7.1.6 | WP_000053415.1 or IQ3_RS0113325 | -
GALT: Galactose-1-Phosphate Uridylyltransferase | D-galactopyranose 1-phosphate + H+ + UTP ⇌ Diphosphate + UDP-D-galactose(2-) | cytosol | 2.7.7.10, 2.7.7.64 | WP_000191531.1 or IQ3_RS0113320 | -
UDPG4E: UDPglucose 4-Epimerase | UDPglucose ⇌ UDP-D-galactose(2-) | cytosol | 5.1.3.2 | WP_001265438.1 or IQ3_RS0113315 or IQ3_RS0107165 | -
UGLT: UDPglucose-Hexose-1-Phosphate Uridylyltransferase | D-galactopyranose 1-phosphate + UDPglucose ⇌ D-Glucose 1-phosphate + UDP-D-galactose(2-) | cytosol | 2.7.7.12 | - | -
GALU: UTP-Glucose-1-Phosphate Uridylyltransferase | D-Glucose 1-phosphate + H+ + UTP ⇌ Diphosphate + UDPglucose | cytosol | 2.7.7.9 | IQ3_RS0117055 or IQ3_RS0107160 or WP_000183060.1 or WP_000718995.1 | -
LHAH: 1,4-Lactone hydroxyacylhydrolase | 1,4-Lactone + H2O ⇌ 4-Hydroxyacid + H+ | cytosol | - | WP_000635545.1 | -

Genes: IQ3_RS0105035, IQ3_RS0105040, IQ3_RS0109425, WP_001058807.1, IQ3_RS0105420, WP_000151732.1, IQ3_RS0105045, WP_000053415.1, IQ3_RS0113325, WP_000191531.1, IQ3_RS0113320, IQ3_RS0117055, IQ3_RS0107160, WP_000183060.1, WP_000718995.1, IQ3_RS0107390, WP_000844245.1, IQ3_RS0118560, WP_000635545.1, IQ3_RS0119690, WP_001265438.1, IQ3_RS0113315, IQ3_RS0107165